AGORA2 Escherichia coli O104 H4 str Ec12 0465: genome-scale metabolic model of Escherichia coli O104 H4 str Ec12 0465 (version 2.01)
AGORA2 reconstructs the metabolism of human-associated microbes: drafts from KBase/ModelSEED refined with the DEMETER pipeline (Heinken et al. 2023, PMID 36658342).

The model has 3623 reactions, 3137 metabolites and 1388 genes. Metabolites by compartment: cytosol 2013, extracellular space 562, periplasm 562.

Subsystems (reactions, genes):
- Transport, periplasmatic: 1159, 0
- Exchange/demand reaction: 582, 112
- Glycerophospholipid metabolism: 205, 76
- Drug metabolism: 185, 4
- Fatty acid synthesis: 132, 11
- Nucleotide interconversion: 86, 74
- Arginine and proline metabolism: 44, 65
- Reactions with no subsystem: 41, 20
- Cell wall biosynthesis: 39, 36
- Glycolysis/gluconeogenesis: 38, 70
- Pyruvate metabolism: 35, 71
- Xenobiotics metabolism: 34, 42
- Pentose and glucuronate interconversions: 33, 48
- Phenylalanine metabolism: 33, 40
- Fructose and mannose metabolism: 33, 53
- Valine, leucine, and isoleucine metabolism: 32, 38
- Pentose phosphate pathway: 32, 44
- Lipopolysaccharide biosynthesis: 31, 32
- Methionine and cysteine metabolism: 30, 42
- Ubiquinone and other terpenoid-quinone biosynthesis: 29, 18
- Folate metabolism: 29, 36
- Citric acid cycle: 26, 38
- Starch and sucrose metabolism: 25, 29
- Flavonoid, isoflavonoid, and polyphenol metabolism: 24, 22
- Pyrimidine synthesis: 23, 22
- Glycine, serine, alanine, and threonine metabolism: 22, 42
- Lysine metabolism: 21, 23
- Fatty acid oxidation: 21, 22
- Vitamin B12 metabolism: 21, 14
- Glyoxylate and dicarboxylate metabolism: 20, 41
- Aminosugar metabolism: 20, 36
- NAD metabolism: 20, 27
- Terpenoid backbone biosynthesis: 20, 16
- Biotin metabolism: 19, 12
- Tryptophan metabolism: 18, 28
- Peptide metabolism: 18, 10
- Propanoate metabolism: 17, 30
- Purine catabolism: 17, 25
- Galactose metabolism: 17, 23
- Pyrimidine catabolism: 16, 19
- Histidine metabolism: 16, 18
- Vitamin B6 metabolism: 15, 19
- Miscellaneous: 15, 32
- Thiamine metabolism: 15, 23
- Vitamin B2 metabolism: 14, 18
- CoA synthesis: 13, 11
- Glutamate metabolism: 13, 23
- Sulfur metabolism: 13, 21
- Purine synthesis: 13, 13
- Sphingolipid metabolism: 13, 7
- Glutathione metabolism: 12, 24
- Alanine and aspartate metabolism: 12, 17
- Inositol phosphate metabolism: 11, 10
- Tyrosine metabolism: 9, 21
- Butanoate metabolism: 9, 8
- Urea cycle: 9, 20
- Heme synthesis: 9, 10
- Ascorbate and aldarate metabolism: 8, 10
- Beta-alanine metabolism: 8, 19
- N-glycan degradation: 7, 7
- Nitrogen metabolism: 7, 6
- Bile acid metabolism: 6, 2
- Plant polysaccharide degradation: 6, 6
- Nucleotide sugar metabolism: 6, 11
- Others: 6, 8
- Vitamin A metabolism: 6, 15
- Methane metabolism: 5, 6
- O-glycan degradation: 5, 3
- Unassigned: 5, 9
- Aminobenzoate degradation: 4, 5
- Nucleotide salvage pathway: 4, 6
- Phenylpropanoid biosynthesis: 4, 2
- Cholesterol metabolism: 4, 4
- Squalene and cholesterol synthesis: 4, 8
- Geraniol degradation: 4, 9
- Zeatin biosynthesis: 3, 4
- Fluorobenzoate degradation: 3, 1
- Benzoate degradation: 3, 2
- Steroid metabolism: 3, 5
- Tetrahydrobiopterin metabolism: 3, 2
- Fatty acid biosynthesis: 3, 2
- Selenoamino acid metabolism: 3, 5
- ROS detoxification: 3, 9
- Toluene degradation: 2, 3
- Atrazine degradation: 2, 2
- Oxidative phosphorylation: 2, 3
- Biosynthesis of siderophore group nonribosomal peptides: 2, 3
- Polyketide sugar unit biosynthesis: 2, 1
- Primary amine metabolism: 2, 2
- Diterpenoid biosynthesis: 2, 1
- tRNA Charging: 2, 3
- Bile acid synthesis: 2, 12
- Taurine and hypotaurine metabolism: 2, 7
- Histone phosphorylation: 2, 5
- Limonene and pinene degradation: 2, 3
- Naphthalene degradation: 2, 2
- CoA catabolism: 2, 3
- Carbon fixation pathways in prokaryotes: 1, 4
- Glycine, serine and threonine metabolism: 1, 1
- Ether lipid metabolism: 1, 1
- Transport, extracellular: 1, 0
- C5-branched dibasic acid metabolism: 1, 2
- Nicotine degradation: 1, 1
- Heparan sulfate degradation: 1, 2
- Glycosphingolipid metabolism: 1, 1
- Arachidonic acid metabolism: 1, 2
- D-Arginine and D-ornithine metabolism: 1, 2
- Cyanoamino acid metabolism: 1, 3
- Lipoate metabolism: 1, 2
- Carbon fixation in photosynthetic organisms: 1, 1
- Isoquinoline alkaloid biosynthesis: 1, 1